Pathway: Metabolic pathways - Pseudomonas izuensis (part 4 of 10)
KEGG pathway piz01100
Organism: Pseudomonas izuensis (Prokaryotes > Bacteria > other Gammaproteobacteria > Pseudomonas)
Derived from the reference map by orthology, which does not show that the pathway is active here.

Und-P-alpha-L-Ara4N biosynthesis, UDP-Glc => UDP-L-Ara4FN => Und-P-alpha-L-Ara4N (module M00761, complete in this genome):
(5) UDP-L-Ara4FN <=> Undecaprenyl phosphate alpha-L-Ara4FN. UDP-L-Ara4FN + di-trans,poly-cis-Undecaprenyl phosphate <=> Undecaprenyl phosphate alpha-L-Ara4FN + UDP (R07661, EC 2.4.2.53). Catalysed by undecaprenyl-phosphate 4-deoxy-4-formamido-L-arabinose transferase: arnC (LAB08_R27620).
(6) Undecaprenyl phosphate alpha-L-Ara4FN <=> Undecaprenyl phosphate alpha-L-Ara4N. Undecaprenyl phosphate alpha-L-Ara4FN + H2O <=> Undecaprenyl phosphate alpha-L-Ara4N + Formate (R07662, EC 3.5.1.-). Catalysed by undecaprenyl phosphate-alpha-L-ara4FN deformylase: LAB08_R27600.

Pyrimidine deoxyribonucleotide biosynthesis, UDP => dTTP (module M00938, complete in this genome):
(1) UDP <=> dUDP. Reaction R02018 (LAB08_R47040, LAB08_R47550), as in step 7 of module M00053.
(2) dUDP <=> dUTP. Reaction R02331 (ndk), as in step 8 of module M00053.
(3) dUTP <=> dUMP. dUTP + H2O <=> dUMP + Diphosphate (R02100, EC 3.6.1.23). Catalysed by dUTP diphosphatase: dut (LAB08_R59060).
(4) dUMP <=> dTMP. dUMP + 5,10-Methylenetetrahydrofolate <=> Dihydrofolate + dTMP (R02101, EC 2.1.1.45). Catalysed by thymidylate synthase: LAB08_R57600.
(5) dTMP <=> dTDP. ATP + dTMP <=> ADP + dTDP (R02094, EC 2.7.4.9). Catalysed by dTMP kinase: LAB08_R13830.
(6) dTDP <=> dTTP. ATP + dTDP <=> ADP + dTTP (R02093, EC 2.7.4.6). Catalysed by nucleoside-diphosphate kinase: ndk.

Adenine ribonucleotide degradation, AMP => Urate (module M00958, complete in this genome):
(1) AMP <=> IMP. Reaction R00181. No gene is listed for this step.
(2) IMP <=> Inosine. IMP + H2O <=> Inosine + Orthophosphate (R01126, EC 3.1.3.5, 3.1.3.-). Catalysed by 5'-nucleotidase: LAB08_R43550; 5'/3'-nucleotidase: surE (LAB08_R11120), LAB08_R40860; GMP/IMP 5'-nucleotidase: yrfG (LAB08_R02480).
(3) From the substrate of step 1: AMP <=> Adenosine. AMP + H2O <=> Adenosine + Orthophosphate (R00183, EC 3.1.3.5). Catalysed by 5'-nucleotidase: LAB08_R43550; 5'/3'-nucleotidase: surE, LAB08_R40860.
(4) Adenosine <=> Inosine. Adenosine + H2O <=> Inosine + Ammonia (R01560, EC 3.5.4.4). Catalysed by purine-nucleoside/S-methyl-5'-thioadenosine phosphorylase / adenosine deaminase: pgeF.
(5) Inosine <=> Hypoxanthine. Inosine + Orthophosphate <=> Hypoxanthine + alpha-D-Ribose 1-phosphate (R01863, EC 2.4.2.1). Catalysed by purine-nucleoside/S-methyl-5'-thioadenosine phosphorylase / adenosine deaminase: pgeF; purine/pyrimidine-nucleoside phosphorylase: LAB08_R43000.
(6) Hypoxanthine <=> Xanthine. Hypoxanthine + NAD+ + H2O <=> Xanthine + NADH + H+ (R01768, EC 1.17.1.4). Catalysed by xanthine dehydrogenase small subunit: xdhA (LAB08_R16190); xanthine dehydrogenase large subunit: xdhB (LAB08_R16180).
(7) Xanthine <=> Urate. Xanthine + NAD+ + H2O <=> Urate + NADH + H+ (R02103, EC 1.17.1.4). Catalysed by xanthine dehydrogenase small subunit: xdhA; xanthine dehydrogenase large subunit: xdhB.

Guanine ribonucleotide biosynthesis, IMP => GDP,GTP (module M00050, complete in this genome):
(1) IMP <=> Xanthosine 5'-phosphate. IMP + NAD+ + H2O <=> Xanthosine 5'-phosphate + NADH + H+ (R01130, EC 1.1.1.205). Catalysed by IMP dehydrogenase: guaB (LAB08_R09650).
(2) Xanthosine 5'-phosphate <=> GMP. ATP + Xanthosine 5'-phosphate + Ammonia <=> AMP + Diphosphate + GMP (R01230, EC 6.3.5.2). Catalysed by GMP synthase (glutamine-hydrolysing): guaA (LAB08_R09660). Alternatively: ATP + Xanthosine 5'-phosphate + L-Glutamine + H2O <=> AMP + Diphosphate + GMP + L-Glutamate (R01231, EC 6.3.5.2). Catalysed by GMP synthase (glutamine-hydrolysing): guaA.
(3) GMP <=> GDP. ATP + GMP <=> ADP + GDP (R00332, EC 2.7.4.8). Catalysed by guanylate kinase: gmk (LAB08_R59140).
(4) GDP <=> GTP. ATP + GDP <=> ADP + GTP (R00330, EC 2.7.4.6). Catalysed by nucleoside-diphosphate kinase: ndk.

Pyrimidine ribonucleotide biosynthesis, UMP => UDP/UTP,CDP/CTP (module M00052, complete in this genome):
(1) UMP <=> UDP. ATP + UMP <=> ADP + UDP (R00158, EC 2.7.4.22). Catalysed by uridylate kinase: pyrH (LAB08_R10860).
(2) UDP <=> UTP. ATP + UDP <=> ADP + UTP (R00156, EC 2.7.4.6). Catalysed by nucleoside-diphosphate kinase: ndk.
(3) UTP <=> CTP. ATP + UTP + Ammonia <=> ADP + Orthophosphate + CTP (R00571, EC 6.3.4.2). Catalysed by CTP synthase: LAB08_R11020. Alternatively: ATP + UTP + L-Glutamine + H2O <=> ADP + Orthophosphate + CTP + L-Glutamate (R00573, EC 6.3.4.2). Catalysed by CTP synthase: LAB08_R11020.
(4) CTP <=> CDP. ATP + CDP <=> ADP + CTP (R00570, EC 2.7.4.6). Catalysed by nucleoside-diphosphate kinase: ndk.

Tyrosine degradation, tyrosine => homogentisate (module M00044, complete in this genome):
(1) L-Tyrosine <=> 3-(4-Hydroxyphenyl)pyruvate. L-Tyrosine + 2-Oxoglutarate <=> 3-(4-Hydroxyphenyl)pyruvate + L-Glutamate (R00734, EC 2.6.1.1, 2.6.1.57, 2.6.1.9). Catalysed by aspartate aminotransferase: LAB08_R18700, LAB08_R18920, LAB08_R29180; aspartate aminotransferase: LAB08_R46400; histidinol-phosphate aminotransferase: LAB08_R07970, LAB08_R14970; aromatic-amino-acid transaminase: LAB08_R17740.
(2) 3-(4-Hydroxyphenyl)pyruvate <=> Homogentisate. 3-(4-Hydroxyphenyl)pyruvate + Oxygen <=> Homogentisate + CO2 (R02521, EC 1.13.11.27). Catalysed by 4-hydroxyphenylpyruvate dioxygenase: hppD (LAB08_R26750).
(3) Homogentisate <=> 4-Maleylacetoacetate. Homogentisate + Oxygen <=> 4-Maleylacetoacetate (R02519, EC 1.13.11.5). Catalysed by homogentisate 1,2-dioxygenase: LAB08_R08280.
(4) 4-Maleylacetoacetate <=> 4-Fumarylacetoacetate (R03181, EC 5.2.1.2). Catalysed by maleylacetoacetate isomerase: maiA (LAB08_R08300), maiA (LAB08_R28890).
(5) 4-Fumarylacetoacetate <=> Acetoacetate + Fumarate. Acetoacetate + Fumarate <=> 4-Fumarylacetoacetate + H2O (R01364, EC 3.7.1.2). Catalysed by fumarylacetoacetase: fahA (LAB08_R08290).

Histidine degradation, histidine => N-formiminoglutamate => glutamate (module M00045, complete in this genome):
(1) L-Histidine <=> Urocanate. L-Histidine <=> Urocanate + Ammonia (R01168, EC 4.3.1.3). Catalysed by histidine ammonia-lyase: hutH (LAB08_R03280), hutH (LAB08_R03290), LAB08_R03940.
(2) Urocanate <=> 4-Imidazolone-5-propanoate. 4-Imidazolone-5-propanoate <=> Urocanate + H2O (R02914, EC 4.2.1.49). Catalysed by urocanate hydratase: hutU (LAB08_R03230).
(3) 4-Imidazolone-5-propanoate <=> N-Formimino-L-glutamate. 4-Imidazolone-5-propanoate + H2O <=> N-Formimino-L-glutamate (R02288, EC 3.5.2.7). Catalysed by imidazolonepropionase: LAB08_R03310.
(4) N-Formimino-L-glutamate <=> N-Formyl-L-glutamate. N-Formimino-L-glutamate + H2O <=> N-Formyl-L-glutamate + Ammonia (R02286, EC 3.5.3.13). Catalysed by formimidoylglutamate deiminase: LAB08_R03200.
(5) N-Formyl-L-glutamate <=> L-Glutamate. N-Formyl-L-glutamate + H2O <=> Formate + L-Glutamate (R00525, EC 3.5.1.68). Catalysed by N-formylglutamate deformylase: hutG (LAB08_R03320).

NAD biosynthesis, aspartate => quinolinate => NAD (module M00115, complete in this genome):
(1) L-Aspartate <=> Iminoaspartate. L-Aspartate + Oxygen <=> Iminoaspartate + Hydrogen peroxide (R00481, EC 1.4.3.16). Catalysed by L-aspartate oxidase: nadB (LAB08_R12780).
(2) Iminoaspartate <=> Quinolinate. Quinolinate + 2 H2O + Orthophosphate <=> Iminoaspartate + Glycerone phosphate (R04292, EC 2.5.1.72). Catalysed by quinolinate synthase: nadA (LAB08_R48430).
(3) Quinolinate <=> Nicotinate D-ribonucleotide. Nicotinate D-ribonucleotide + Diphosphate + CO2 <=> Quinolinate + 5-Phospho-alpha-D-ribose 1-diphosphate (R03348, EC 2.4.2.19). Catalysed by nicotinate-nucleotide pyrophosphorylase (carboxylating): LAB08_R07140.
(4) Nicotinate D-ribonucleotide <=> Deamino-NAD+. ATP + Nicotinate D-ribonucleotide <=> Diphosphate + Deamino-NAD+ (R03005, EC 2.7.7.18). Catalysed by nicotinate-nucleotide adenylyltransferase: nadD (LAB08_R53790).
(5) Deamino-NAD+ <=> NAD+. ATP + Deamino-NAD+ + Ammonia <=> AMP + Diphosphate + NAD+ (R00189, EC 6.3.1.5). Catalysed by NAD+ synthase: nadE (LAB08_R05060).

Pantothenate biosynthesis, valine/L-aspartate => pantothenate (module M00119, complete in this genome):
(1) L-Valine <=> 3-Methyl-2-oxobutanoic acid. Reaction R01214 (LAB08_R08680, LAB08_R32680), as in step 5 of module M00019.
(2) 3-Methyl-2-oxobutanoic acid <=> 2-Dehydropantoate. 5,10-Methylenetetrahydrofolate + 3-Methyl-2-oxobutanoic acid + H2O <=> Tetrahydrofolate + 2-Dehydropantoate (R01226, EC 2.1.2.11). Catalysed by 3-methyl-2-oxobutanoate hydroxymethyltransferase: panB (LAB08_R52100).
(3) 2-Dehydropantoate <=> (R)-Pantoate. (R)-Pantoate + NADP+ <=> 2-Dehydropantoate + NADPH + H+ (R02472, EC 1.1.1.169). Catalysed by 2-dehydropantoate 2-reductase: LAB08_R43560, LAB08_R48670.
(4) New starting compound: L-Aspartate <=> beta-Alanine. L-Aspartate <=> beta-Alanine + CO2 (R00489, EC 4.1.1.11). Catalysed by aspartate 1-decarboxylase: LAB08_R52120.
(5) (R)-Pantoate + beta-Alanine <=> Pantothenate. ATP + (R)-Pantoate + beta-Alanine <=> AMP + Diphosphate + Pantothenate (R02473, EC 6.3.2.1). Catalysed by pantoate--beta-alanine ligase: LAB08_R25390, LAB08_R52110.

Coenzyme A biosynthesis, pantothenate => CoA (module M00120, complete in this genome):
(1) Pantothenate <=> D-4'-Phosphopantothenate. ATP + Pantothenate <=> ADP + D-4'-Phosphopantothenate (R03018, EC 2.7.1.33). Catalysed by type III pantothenate kinase: LAB08_R54950.
(2) D-4'-Phosphopantothenate <=> (R)-4'-Phosphopantothenoyl-L-cysteine. CTP + D-4'-Phosphopantothenate + L-Cysteine <=> CMP + Diphosphate + (R)-4'-Phosphopantothenoyl-L-cysteine (R04231, EC 6.3.2.5). Catalysed by phosphopantothenoylcysteine decarboxylase / phosphopantothenate---cysteine ligase: coaBC (LAB08_R59050).
(3) (R)-4'-Phosphopantothenoyl-L-cysteine <=> Pantetheine 4'-phosphate. (R)-4'-Phosphopantothenoyl-L-cysteine <=> Pantetheine 4'-phosphate + CO2 (R03269, EC 4.1.1.36). Catalysed by phosphopantothenoylcysteine decarboxylase / phosphopantothenate---cysteine ligase: coaBC.
(4) Pantetheine 4'-phosphate <=> Dephospho-CoA. ATP + Pantetheine 4'-phosphate <=> Diphosphate + Dephospho-CoA (R03035, EC 2.7.7.3). Catalysed by pantetheine-phosphate adenylyltransferase: coaD (LAB08_R57380).
(5) Dephospho-CoA <=> CoA. ATP + Dephospho-CoA <=> ADP + CoA (R00130, EC 2.7.1.24). Catalysed by dephospho-CoA kinase: LAB08_R52240.

Biotin biosynthesis, pimeloyl-ACP/CoA => biotin (module M00123, complete in this genome):
(1) Pimeloyl-[acyl-carrier protein] <=> 8-Amino-7-oxononanoate. Pimeloyl-[acyl-carrier protein] + L-Alanine <=> 8-Amino-7-oxononanoate + Acyl-carrier protein + CO2 (R10124, EC 2.3.1.47). Catalysed by 8-amino-7-oxononanoate synthase: bioF (LAB08_R55790).
(2) New starting compound: Pimeloyl-CoA <=> 8-Amino-7-oxononanoate. Pimeloyl-CoA + L-Alanine <=> 8-Amino-7-oxononanoate + CoA + CO2 (R03210, EC 2.3.1.47). Catalysed by 8-amino-7-oxononanoate synthase: bioF.
(3) 8-Amino-7-oxononanoate <=> 7,8-Diaminononanoate. S-Adenosyl-L-methionine + 8-Amino-7-oxononanoate <=> S-Adenosyl-4-methylthio-2-oxobutanoate + 7,8-Diaminononanoate (R03231, EC 2.6.1.62). Catalysed by adenosylmethionine---8-amino-7-oxononanoate aminotransferase: LAB08_R56780.
(4) 7,8-Diaminononanoate <=> Dethiobiotin. ATP + 7,8-Diaminononanoate + CO2 <=> ADP + Orthophosphate + Dethiobiotin (R03182, EC 6.3.3.3). Catalysed by dethiobiotin synthetase: bioD (LAB08_R55760).
(5) Dethiobiotin <=> Biotin. Dethiobiotin + Sulfur donor + 2 S-Adenosyl-L-methionine + 2 e- + 2 H+ <=> Biotin + 2 L-Methionine + 2 5'-Deoxyadenosine (R01078, EC 2.8.1.6). Catalysed by biotin synthase: bioB (LAB08_R55800).

Arginine succinyltransferase pathway, arginine => glutamate (module M00879, complete in this genome):
(1) L-Arginine <=> N2-Succinyl-L-arginine. Succinyl-CoA + L-Arginine <=> CoA + N2-Succinyl-L-arginine (R00832, EC 2.3.1.109). Catalysed by arginine N-succinyltransferase: astA (LAB08_R20130), LAB08_R20140, astA (LAB08_R27450), astA (LAB08_R47430), aruF (LAB08_R47440).
(2) N2-Succinyl-L-arginine <=> N2-Succinyl-L-ornithine. N2-Succinyl-L-arginine + 2 H2O <=> N2-Succinyl-L-ornithine + CO2 + 2 Ammonia (R04189, EC 3.5.3.23). Catalysed by succinylarginine dihydrolase: astB (LAB08_R47410).
(3) N2-Succinyl-L-ornithine <=> N-Succinyl-L-glutamate 5-semialdehyde. N2-Succinyl-L-ornithine + 2-Oxoglutarate <=> N-Succinyl-L-glutamate 5-semialdehyde + L-Glutamate (R04217, EC 2.6.1.81). Catalysed by succinylornithine aminotransferase: LAB08_R47450.
(4) N-Succinyl-L-glutamate 5-semialdehyde <=> N-Succinyl-L-glutamate. N-Succinyl-L-glutamate 5-semialdehyde + NAD+ + H2O <=> N-Succinyl-L-glutamate + NADH + H+ (R05049, EC 1.2.1.71). Catalysed by succinylglutamic semialdehyde dehydrogenase: astD (LAB08_R47420).
(5) N-Succinyl-L-glutamate <=> L-Glutamate. N-Succinyl-L-glutamate + H2O <=> L-Glutamate + Succinate (R00411, EC 3.5.1.96). Catalysed by succinylglutamate desuccinylase: astE (LAB08_R47390).

Molybdenum cofactor biosynthesis, GTP => molybdenum cofactor (module M00880, complete in this genome):
(1) GTP <=> (8S)-3',8-Cyclo-7,8-dihydroguanosine 5'-triphosphate. GTP + S-Adenosyl-L-methionine + Reduced acceptor <=> (8S)-3',8-Cyclo-7,8-dihydroguanosine 5'-triphosphate + 5'-Deoxyadenosine + L-Methionine + Acceptor (R09394, EC 4.1.99.22). Catalysed by GTP 3',8-cyclase: LAB08_R13880, moaA (LAB08_R33080).
(2) (8S)-3',8-Cyclo-7,8-dihydroguanosine 5'-triphosphate <=> Precursor Z. (8S)-3',8-Cyclo-7,8-dihydroguanosine 5'-triphosphate + H2O <=> Precursor Z + Diphosphate (R11372, EC 4.6.1.17). Catalysed by cyclic pyranopterin monophosphate synthase: moaC (LAB08_R33140), moaC (LAB08_R50370).
(3) Precursor Z <=> Molybdopterin. Precursor Z + 2 Thiocarboxy-[sulfur-carrier protein] <=> Molybdopterin + 2 Sulfur-carrier protein (R09395, EC 2.8.1.12). Catalysed by molybdopterin synthase catalytic subunit: moaE (LAB08_R33160), moaE (LAB08_R50350).
(4) Molybdopterin <=> Adenylated molybdopterin. ATP + Molybdopterin <=> Diphosphate + Adenylated molybdopterin (R09726, EC 2.7.7.75). Catalysed by molybdopterin adenylyltransferase: moaB (LAB08_R33110), moaB (LAB08_R43090).
(5) Adenylated molybdopterin <=> Molybdoenzyme molybdenum cofactor. Adenylated molybdopterin + Molybdate <=> Molybdoenzyme molybdenum cofactor + AMP + H2O (R09735, EC 2.10.1.1). Catalysed by molybdopterin molybdotransferase: LAB08_R33100, LAB08_R43080.

GDP-D-Rha4N biosynthesis, Fru-6P => GDP-D-Rha4N (module M01006, complete in this genome):
(1) D-Fructose 6-phosphate <=> D-Mannose 6-phosphate. D-Mannose 6-phosphate <=> D-Fructose 6-phosphate (R00772, EC 5.3.1.8). Catalysed by mannose-1-phosphate guanylyltransferase / mannose-6-phosphate isomerase: LAB08_R15070, LAB08_R16670, LAB08_R50520.
(2) D-Mannose 6-phosphate <=> D-Mannose 1-phosphate (R01818, EC 5.4.2.8). Catalysed by phosphomannomutase / phosphoglucomutase: LAB08_R15080, LAB08_R59070.
(3) D-Mannose 1-phosphate <=> GDP-mannose. GTP + D-Mannose 1-phosphate <=> Diphosphate + GDP-mannose (R00885, EC 2.7.7.13). Catalysed by mannose-1-phosphate guanylyltransferase / mannose-6-phosphate isomerase: LAB08_R15070, LAB08_R16670, LAB08_R50520.
(4) GDP-mannose <=> GDP-4-dehydro-6-deoxy-D-mannose. GDP-mannose <=> GDP-4-dehydro-6-deoxy-D-mannose + H2O (R00888, EC 4.2.1.47). Catalysed by GDPmannose 4,6-dehydratase: gmd (LAB08_R15090).
(5) GDP-4-dehydro-6-deoxy-D-mannose <=> GDP-4-amino-4,6-dideoxy-alpha-D-mannose. GDP-4-amino-4,6-dideoxy-alpha-D-mannose + 2-Oxoglutarate <=> GDP-4-dehydro-6-deoxy-D-mannose + L-Glutamate (R10460, EC 2.6.1.102). Catalysed by perosamine synthetase: LAB08_R15100.

Methionine degradation (module M00035, complete in this genome):
(1) L-Methionine <=> S-Adenosyl-L-methionine. Reaction R00177 (LAB08_R56600), as in step 1 of module M00034.
(2) S-Adenosyl-L-methionine <=> S-Adenosyl-L-homocysteine. S-Adenosyl-L-methionine + DNA cytosine <=> S-Adenosyl-L-homocysteine + 5-Methylcytosine in DNA (R04858, EC 2.1.1.37). Catalysed by DNA (cytosine-5)-methyltransferase 1: LAB08_R25800, dcm (LAB08_R47590).
(3) S-Adenosyl-L-homocysteine <=> L-Homocysteine. S-Adenosyl-L-homocysteine + H2O <=> Adenosine + L-Homocysteine (R00192, EC 3.13.2.1). Catalysed by adenosylhomocysteinase: LAB08_R56700.
(4) L-Serine + L-Homocysteine <=> L-Cystathionine. L-Serine + L-Homocysteine <=> L-Cystathionine + H2O (R01290, EC 4.2.1.22). Catalysed by cystathionine beta-synthase: LAB08_R22430.

Adenine ribonucleotide biosynthesis, IMP => ADP,ATP (module M00049, complete in this genome):
(1) IMP <=> N6-(1,2-Dicarboxyethyl)-AMP. GTP + IMP + L-Aspartate <=> GDP + Orthophosphate + N6-(1,2-Dicarboxyethyl)-AMP (R01135, EC 6.3.4.4). Catalysed by adenylosuccinate synthase: LAB08_R04850.
(2) N6-(1,2-Dicarboxyethyl)-AMP <=> AMP. N6-(1,2-Dicarboxyethyl)-AMP <=> Fumarate + AMP (R01083, EC 4.3.2.2). Catalysed by adenylosuccinate lyase: purB.
(3) AMP <=> ADP. ATP + AMP <=> 2 ADP (R00127, EC 2.7.4.3). Catalysed by adenylate kinase: adk (LAB08_R10560).
(4) ADP <=> ATP. ATP + NDP <=> ADP + Nucleoside triphosphate (R00331, EC 2.7.4.6). Catalysed by nucleoside-diphosphate kinase: ndk.

Polyamine biosynthesis, arginine => agmatine => putrescine => spermidine (module M00133, complete in this genome):
(1) L-Arginine <=> Agmatine. L-Arginine <=> Agmatine + CO2 (R00566, EC 4.1.1.19). Catalysed by arginine decarboxylase: LAB08_R20610, LAB08_R31840; arginine decarboxylase: speA (LAB08_R05920).
(2) Agmatine <=> Putrescine. Agmatine + H2O <=> Putrescine + Urea (R01157, EC 3.5.3.11). Catalysed by agmatinase: speB (LAB08_R30790), speB (LAB08_R38910).
(3) New starting compound: S-Adenosyl-L-methionine <=> S-Adenosylmethioninamine. Reaction R00178 (speD), as in step 2 of module M00034.
(4) S-Adenosylmethioninamine + Putrescine <=> Spermidine. Reaction R01920 (LAB08_R31350, speE), as in step 3 of module M00034.

CMP-KDO biosynthesis, ribulose-5P => CMP-KDO (module M00063, complete in this genome):
(1) D-Ribulose 5-phosphate <=> D-Arabinose 5-phosphate. D-Arabinose 5-phosphate <=> D-Ribulose 5-phosphate (R01530, EC 5.3.1.13). Catalysed by arabinose-5-phosphate isomerase: LAB08_R07870, LAB08_R16630.
(2) D-Arabinose 5-phosphate <=> 3-Deoxy-D-manno-octulosonate 8-phosphate. 3-Deoxy-D-manno-octulosonate 8-phosphate + Orthophosphate <=> Phosphoenolpyruvate + D-Arabinose 5-phosphate + H2O (R03254, EC 2.5.1.55). Catalysed by 2-dehydro-3-deoxyphosphooctonate aldolase (KDO 8-P synthase): kdsA (LAB08_R11030).
(3) 3-Deoxy-D-manno-octulosonate 8-phosphate <=> 3-Deoxy-D-manno-octulosonate. 3-Deoxy-D-manno-octulosonate 8-phosphate + H2O <=> 3-Deoxy-D-manno-octulosonate + Orthophosphate (R03350, EC 3.1.3.45). Catalysed by 3-deoxy-D-manno-octulosonate 8-phosphate phosphatase (KDO 8-P phosphatase): LAB08_R07860.
(4) 3-Deoxy-D-manno-octulosonate <=> CMP-3-deoxy-D-manno-octulosonate. CTP + 3-Deoxy-D-manno-octulosonate <=> Diphosphate + CMP-3-deoxy-D-manno-octulosonate (R03351, EC 2.7.7.38). Catalysed by 3-deoxy-manno-octulosonate cytidylyltransferase (CMP-KDO synthetase): kdsB (LAB08_R13620).

Entner-Doudoroff pathway, glucose-6P => glyceraldehyde-3P + pyruvate (module M00008, complete in this genome):
(1) beta-D-Glucose 6-phosphate <=> D-Glucono-1,5-lactone 6-phosphate. Reaction R02736 (LAB08_R30710, zwf), as in step 1 of module M00004.
(2) D-Glucono-1,5-lactone 6-phosphate <=> 6-Phospho-D-gluconate. Reaction R02035 (pgl, LAB08_R31650), as in step 2 of module M00004.
(3) 6-Phospho-D-gluconate <=> 2-Dehydro-3-deoxy-6-phospho-D-gluconate. 6-Phospho-D-gluconate <=> 2-Dehydro-3-deoxy-6-phospho-D-gluconate + H2O (R02036, EC 4.2.1.12). Catalysed by phosphogluconate dehydratase: LAB08_R48290.
(4) 2-Dehydro-3-deoxy-6-phospho-D-gluconate <=> D-Glyceraldehyde 3-phosphate + Pyruvate (R05605, EC 4.1.2.14). Catalysed by 2-dehydro-3-deoxyphosphogluconate aldolase / (4S)-4-hydroxy-2-oxoglutarate aldolase: LAB08_R48150.

Assimilatory sulfate reduction, sulfate => H2S (module M00176, complete in this genome):
(1) Sulfate <=> Adenylyl sulfate. ATP + Sulfate <=> Diphosphate + Adenylyl sulfate (R00529, EC 2.7.7.4). Catalysed by bifunctional enzyme CysN/CysC: cysN (LAB08_R08010); sulfate adenylyltransferase subunit 2: cysD (LAB08_R08000).
(2) Adenylyl sulfate <=> 3'-Phosphoadenylyl sulfate. ATP + Adenylyl sulfate <=> ADP + 3'-Phosphoadenylyl sulfate (R00509, EC 2.7.1.25). Catalysed by adenylylsulfate kinase: cysC (LAB08_R04420); bifunctional enzyme CysN/CysC: cysN.
(3) 3'-Phosphoadenylyl sulfate <=> Sulfite. Thioredoxin + 3'-Phosphoadenylyl sulfate <=> Thioredoxin disulfide + Sulfite + Adenosine 3',5'-bisphosphate (R02021, EC 1.8.4.8). Catalysed by phosphoadenosine phosphosulfate reductase: LAB08_R15540.
(4) Sulfite <=> Hydrogen sulfide. Hydrogen sulfide + 3 NADP+ + 3 H2O <=> Sulfite + 3 NADPH + 3 H+ (R00858, EC 1.8.1.2). Catalysed by sulfite reductase (NADPH) flavoprotein alpha-component: LAB08_R07250, LAB08_R22780; sulfite reductase (NADPH) hemoprotein beta-component: LAB08_R24160, LAB08_R31380.

Glycine cleavage system (module M00621, complete in this genome):
(1) Glycine + Lipoylprotein <=> [Protein]-S8-aminomethyldihydrolipoyllysine + CO2 (R03425, EC 1.4.4.2). Catalysed by glycine cleavage system P protein (glycine dehydrogenase): gcvP (LAB08_R48380), LAB08_R58120.
(2) [Protein]-S8-aminomethyldihydrolipoyllysine + Tetrahydrofolate <=> Dihydrolipoylprotein + 5,10-Methylenetetrahydrofolate + Ammonia (R04125, EC 2.1.2.10). Catalysed by glycine cleavage system T protein (aminomethyltransferase): gcvT (LAB08_R48400), gcvT (LAB08_R58150).
(3) Dihydrolipoylprotein <=> Lipoylprotein. Dihydrolipoylprotein + NAD+ <=> Lipoylprotein + NADH + H+ (R03815, EC 1.8.1.4). Catalysed by dihydrolipoyl dehydrogenase: lpdA.
(4) From the substrate of step 2: Glycine + Tetrahydrofolate <=> Ammonia + 5,10-Methylenetetrahydrofolate. Glycine + Tetrahydrofolate + NAD+ <=> 5,10-Methylenetetrahydrofolate + Ammonia + CO2 + NADH + H+ (R01221, EC 1.4.1.27). Catalysed by glycine cleavage system P protein (glycine dehydrogenase): gcvP, LAB08_R58120; dihydrolipoyl dehydrogenase: lpdA; glycine cleavage system T protein (aminomethyltransferase): gcvT; glycine cleavage system H protein: gcvH (LAB08_R48370), gcvH (LAB08_R58140).

Catechol ortho-cleavage, catechol => 3-oxoadipate (module M00568, complete in this genome):
(1) Catechol <=> cis,cis-Muconate. Catechol + Oxygen <=> cis,cis-Muconate (R00817, EC 1.13.11.1). Catalysed by catechol 1,2-dioxygenase: catA (LAB08_R37420).
(2) cis,cis-Muconate <=> (S)-5-Oxo-2,5-dihydrofuran-2-acetate (R06989, EC 5.5.1.1). Catalysed by muconate cycloisomerase: LAB08_R37440.
(3) (S)-5-Oxo-2,5-dihydrofuran-2-acetate <=> 2-Oxo-2,3-dihydrofuran-5-acetate (R06990, EC 5.3.3.4). Catalysed by muconolactone D-isomerase: catC (LAB08_R37430).
(4) 2-Oxo-2,3-dihydrofuran-5-acetate <=> 3-Oxoadipate. 2-Oxo-2,3-dihydrofuran-5-acetate + H2O <=> 3-Oxoadipate (R02991, EC 3.1.1.24). Catalysed by 3-oxoadipate enol-lactonase: pcaD (LAB08_R12090), LAB08_R46520.

Leucine biosynthesis, 2-oxoisovalerate => 2-oxoisocaproate (module M00432, complete in this genome):
(1) 3-Methyl-2-oxobutanoic acid + Acetyl-CoA <=> alpha-Isopropylmalate. alpha-Isopropylmalate + CoA <=> Acetyl-CoA + 3-Methyl-2-oxobutanoic acid + H2O (R01213, EC 2.3.3.13). Catalysed by 2-isopropylmalate synthase: leuA (LAB08_R09370).
(2) alpha-Isopropylmalate => (2R,3S)-3-Isopropylmalate. alpha-Isopropylmalate <=> 2-Isopropylmaleate + H2O (R03968, EC 4.2.1.33). Catalysed by 3-isopropylmalate/(R)-2-methylmalate dehydratase large subunit: leuC (LAB08_R17900); 3-isopropylmalate/(R)-2-methylmalate dehydratase small subunit: leuD (LAB08_R17910). Then: (2R,3S)-3-Isopropylmalate <=> 2-Isopropylmaleate + H2O (R04001, EC 4.2.1.33). Catalysed by 3-isopropylmalate/(R)-2-methylmalate dehydratase large subunit: leuC; 3-isopropylmalate/(R)-2-methylmalate dehydratase small subunit: leuD.
(3) (2R,3S)-3-Isopropylmalate <=> 4-Methyl-2-oxopentanoate. (2R,3S)-3-Isopropylmalate + NAD+ <=> (2S)-2-Isopropyl-3-oxosuccinate + NADH + H+ (R04426, EC 1.1.1.85). Catalysed by 3-isopropylmalate dehydrogenase: leuB (LAB08_R17930). Then: 4-Methyl-2-oxopentanoate + CO2 <=> (2S)-2-Isopropyl-3-oxosuccinate (R01652). Non-enzymatic.

Fatty acid biosynthesis, initiation (module M00082, complete in this genome):
(1) Acetyl-CoA <=> Malonyl-CoA. ATP + Acetyl-CoA + HCO3- <=> ADP + Orthophosphate + Malonyl-CoA (R00742, EC 6.4.1.2). Catalysed by acetyl-CoA carboxylase, biotin carboxylase subunit: accC (LAB08_R05770); acetyl-CoA carboxylase carboxyl transferase subunit alpha: LAB08_R11000; acetyl-CoA carboxylase carboxyl transferase subunit beta: LAB08_R18000; acetyl-CoA carboxylase biotin carboxyl carrier protein: LAB08_R05780.
(2) Malonyl-CoA <=> Malonyl-[acyl-carrier protein]. Malonyl-CoA + Acyl-carrier protein <=> CoA + Malonyl-[acyl-carrier protein] (R01626, EC 2.3.1.39). Catalysed by [acyl-carrier-protein] S-malonyltransferase: fabD (LAB08_R13770).
(3) From the substrate of step 1: Acetyl-CoA <=> Acetyl-[acyl-carrier protein]. Reaction R01624. No gene is listed for this step.
(4) Acetyl-[acyl-carrier protein] + Malonyl-[acyl-carrier protein] <=> Acetoacetyl-[acp]. Reaction R04355 (LAB08_R03860, fabB, LAB08_R03830, fabF), as in step 1 of module M00083.
Alternative to steps 3-4: Acetyl-CoA + Malonyl-[acyl-carrier protein] <=> Acetoacetyl-[acp]. Acetyl-CoA + Malonyl-[acyl-carrier protein] <=> Acetoacetyl-[acp] + CoA + CO2 (R10707, EC 2.3.1.180). Catalysed by 3-oxoacyl-[acyl-carrier-protein] synthase III: LAB08_R46150.

dTDP-L-Rha biosynthesis, Glc-1P => dTDP-L-Rha (module M00793, complete in this genome):
(1) D-Glucose 1-phosphate <=> dTDP-glucose. dTTP + D-Glucose 1-phosphate <=> Diphosphate + dTDP-glucose (R02328, EC 2.7.7.24). Catalysed by glucose-1-phosphate thymidylyltransferase: rfbA (LAB08_R15060), rfbA (LAB08_R17320).
(2) dTDP-glucose <=> dTDP-4-oxo-6-deoxy-D-glucose. dTDP-glucose <=> dTDP-4-oxo-6-deoxy-D-glucose + H2O (R06513, EC 4.2.1.46). Catalysed by dTDP-glucose 4,6-dehydratase: rfbB (LAB08_R15040), rfbB (LAB08_R17310).
(3) dTDP-4-oxo-6-deoxy-D-glucose <=> dTDP-4-dehydro-beta-L-rhamnose (R06514, EC 5.1.3.13). Catalysed by dTDP-4-dehydrorhamnose 3,5-epimerase: rfbC (LAB08_R15270), rfbC (LAB08_R17330), LAB08_R46260.
(4) dTDP-4-dehydro-beta-L-rhamnose <=> dTDP-L-rhamnose. dTDP-L-rhamnose + NADP+ <=> dTDP-4-dehydro-beta-L-rhamnose + NADPH + H+ (R02777, EC 1.1.1.133). Catalysed by dTDP-4-dehydrorhamnose reductase: rfbD (LAB08_R15050), rfbD (LAB08_R17340), LAB08_R54340.

Lipoic acid biosynthesis, plants and bacteria, octanoyl-ACP => dihydrolipoyl-E2/H (module M00881, complete in this genome):
(1) Octanoyl-[acp] <=> [Lipoyl-carrier protein E2]-N6-octanoyl-L-lysine. Octanoyl-[acp] + Lipoyl-carrier protein E2 <=> [Lipoyl-carrier protein E2]-N6-octanoyl-L-lysine + Acyl-carrier protein (R12427, EC 2.3.1.181). Catalysed by lipoyl(octanoyl) transferase: lipB (LAB08_R53700).
(2) [Lipoyl-carrier protein E2]-N6-octanoyl-L-lysine <=> Enzyme N6-(dihydrolipoyl)lysine. [Lipoyl-carrier protein E2]-N6-octanoyl-L-lysine + [Fe-S] cluster scaffold protein carrying a [4Fe-4S]2+ cluster + 2 S-Adenosyl-L-methionine + 2 Reduced [2Fe-2S] ferredoxin + 8 H+ <=> Enzyme N6-(dihydrolipoyl)lysine + [Fe-S] cluster scaffold protein + 2 Hydrogen sulfide + 4 Fe2+ + 2 L-Methionine + 2 5'-Deoxyadenosine + 2 Oxidized [2Fe-2S] ferredoxin (R12423, EC 2.8.1.8). Catalysed by lipoyl synthase: lipA (LAB08_R53690).
(3) From the substrate of step 1: Octanoyl-[acp] <=> [Glycine cleavage system H]-N6-octanoyl-L-lysine. Octanoyl-[acp] + Glycine cleavage system H <=> [Glycine cleavage system H]-N6-octanoyl-L-lysine + Acyl-carrier protein (R12428, EC 2.3.1.181). Catalysed by lipoyl(octanoyl) transferase: lipB.
(4) [Glycine cleavage system H]-N6-octanoyl-L-lysine <=> Dihydrolipoylprotein. [Glycine cleavage system H]-N6-octanoyl-L-lysine + [Fe-S] cluster scaffold protein carrying a [4Fe-4S]2+ cluster + 2 S-Adenosyl-L-methionine + 2 Reduced [2Fe-2S] ferredoxin + 8 H+ <=> Dihydrolipoylprotein + [Fe-S] cluster scaffold protein + 2 Hydrogen sulfide + 4 Fe2+ + 2 L-Methionine + 2 5'-Deoxyadenosine + 2 Oxidized [2Fe-2S] ferredoxin (R12424, EC 2.8.1.8). Catalysed by lipoyl synthase: lipA.

Hydroxyproline degradation, trans-4-hydroxy-L-proline => 2-oxoglutarate (module M00948, complete in this genome):
(1) Hydroxyproline <=> cis-4-Hydroxy-D-proline (R03296, EC 5.1.1.8). Catalysed by 4-hydroxyproline epimerase: LAB08_R19210, LAB08_R22610.
(2) cis-4-Hydroxy-D-proline <=> 1-Pyrroline-4-hydroxy-2-carboxylate. cis-4-Hydroxy-D-proline + Acceptor <=> 1-Pyrroline-4-hydroxy-2-carboxylate + Reduced acceptor (R11428, EC 1.5.99.-). Catalysed by D-hydroxyproline dehydrogenase: LAB08_R19180.
(3) 1-Pyrroline-4-hydroxy-2-carboxylate <=> 2,5-Dioxopentanoate. 1-Pyrroline-4-hydroxy-2-carboxylate + H2O <=> 2,5-Dioxopentanoate + Ammonia (R02280, EC 3.5.4.22). Catalysed by 1-pyrroline-4-hydroxy-2-carboxylate deaminase: LAB08_R19200.
(4) 2,5-Dioxopentanoate <=> 2-Oxoglutarate. 2,5-Dioxopentanoate + NADP+ + H2O <=> 2-Oxoglutarate + NADPH + H+ (R00264, EC 1.2.1.26, 1.2.1.3). Catalysed by aldehyde dehydrogenase (NAD+): LAB08_R20710, LAB08_R23590, LAB08_R25290, LAB08_R27920, LAB08_R28060, LAB08_R36320; 2,5-dioxopentanoate dehydrogenase: LAB08_R19190, LAB08_R34510, LAB08_R34630.

Guanine ribonucleotide degradation, GMP => Urate (module M00959, complete in this genome):
(1) GMP <=> Guanosine. GMP + H2O <=> Guanosine + Orthophosphate (R01227, EC 3.1.3.5, 3.1.3.-). Catalysed by 5'-nucleotidase: LAB08_R43550; 5'/3'-nucleotidase: surE, LAB08_R40860; GMP/IMP 5'-nucleotidase: yrfG.
(2) Guanosine <=> Guanine. Guanosine + Orthophosphate <=> Guanine + alpha-D-Ribose 1-phosphate (R02147, EC 2.4.2.1). Catalysed by purine-nucleoside/S-methyl-5'-thioadenosine phosphorylase / adenosine deaminase: pgeF; purine/pyrimidine-nucleoside phosphorylase: LAB08_R43000.
(3) Guanine <=> Xanthine. Guanine + H2O <=> Xanthine + Ammonia (R01676, EC 3.5.4.3). Catalysed by guanine deaminase: guaD (LAB08_R16160).
(4) Xanthine <=> Urate. Reaction R02103 (xdhA, xdhB), as in step 7 of module M00958.

UDP-MurNAc biosynthesis, anhMurNAc => UDP-MurNAc (module M00996, complete in this genome):
(1) 1,6-Anhydro-N-acetyl-beta-muramate <=> N-Acetylmuramic acid 6-phosphate. ATP + 1,6-Anhydro-N-acetyl-beta-muramate + H2O <=> ADP + N-Acetylmuramic acid 6-phosphate (R12755, EC 2.7.1.170). Catalysed by anhydro-N-acetylmuramic acid kinase: LAB08_R55040.
(2) N-Acetylmuramic acid 6-phosphate <=> N-Acetylmuramate. N-Acetylmuramic acid 6-phosphate + H2O <=> N-Acetylmuramate + Orthophosphate (R11785, EC 3.1.3.105). Catalysed by N-acetyl-D-muramate 6-phosphate phosphatase: mupP (LAB08_R14900).
(3) N-Acetylmuramate <=> N-Acetylmuramic acid alpha-1-phosphate. N-Acetylmuramate + ATP <=> N-Acetylmuramic acid alpha-1-phosphate + ADP (R11024, EC 2.7.1.221). Catalysed by N-acetylmuramate 1-kinase: LAB08_R55330.
(4) N-Acetylmuramic acid alpha-1-phosphate <=> UDP-N-acetylmuramate. N-Acetylmuramic acid alpha-1-phosphate + UTP <=> UDP-N-acetylmuramate + Diphosphate (R11025, EC 2.7.7.99). Catalysed by N-acetyl-alpha-D-muramate 1-phosphate uridylyltransferase: LAB08_R55320.

Serine biosynthesis, glycerate-3P => serine (module M00020, complete in this genome):
(1) 3-Phospho-D-glycerate <=> 3-Phosphonooxypyruvate. 3-Phospho-D-glycerate + NAD+ <=> 3-Phosphonooxypyruvate + NADH + H+ (R01513, EC 1.1.1.95). Catalysed by D-3-phosphoglycerate dehydrogenase / 2-oxoglutarate reductase: serA (LAB08_R57740).
(2) 3-Phosphonooxypyruvate <=> O-Phospho-L-serine. O-Phospho-L-serine + 2-Oxoglutarate <=> 3-Phosphonooxypyruvate + L-Glutamate (R04173, EC 2.6.1.52). Catalysed by phosphoserine aminotransferase: serC.
(3) O-Phospho-L-serine <=> L-Serine. O-Phospho-L-serine + H2O <=> L-Serine + Orthophosphate (R00582, EC 3.1.3.3). Catalysed by phosphoserine phosphatase: serB (LAB08_R04640); phosphoserine / homoserine phosphotransferase: thrH.

Phenylalanine biosynthesis, chorismate => phenylpyruvate => phenylalanine (module M00024, complete in this genome):
(1) Chorismate <=> Prephenate (R01715, EC 5.4.99.5). Catalysed by chorismate mutase: LAB08_R38500; chorismate mutase / prephenate dehydratase: pheA (LAB08_R14960).
(2) Prephenate <=> Phenylpyruvate. Prephenate <=> Phenylpyruvate + H2O + CO2 (R01373, EC 4.2.1.51, 4.2.1.91). Catalysed by cyclohexadienyl dehydratase: LAB08_R17530; chorismate mutase / prephenate dehydratase: pheA.
(3) Phenylpyruvate <=> L-Phenylalanine. L-Phenylalanine + 2-Oxoglutarate <=> Phenylpyruvate + L-Glutamate (R00694, EC 2.6.1.1, 2.6.1.57, 2.6.1.9). Catalysed by aspartate aminotransferase: LAB08_R18700, LAB08_R18920, LAB08_R29180; aspartate aminotransferase: LAB08_R46400; histidinol-phosphate aminotransferase: LAB08_R07970, LAB08_R14970; aromatic-amino-acid transaminase: LAB08_R17740.

Tyrosine biosynthesis, chorismate => arogenate => tyrosine (module M00040, complete in this genome):
(1) Chorismate <=> Prephenate. Reaction R01715 (LAB08_R38500, pheA), as in step 1 of module M00024.
(2) Prephenate <=> L-Arogenate. Oxaloacetate + L-Arogenate <=> L-Aspartate + Prephenate (R01731, EC 2.6.1.57). Catalysed by aromatic-amino-acid transaminase: LAB08_R17740.
(3) L-Arogenate <=> L-Tyrosine. L-Arogenate + NAD+ <=> L-Tyrosine + CO2 + NADH + H+ (R00732, EC 1.3.1.43). Catalysed by cyclohexadieny/prephenate dehydrogenase / 3-phosphoshikimate 1-carboxyvinyltransferase: LAB08_R14980.

Proline biosynthesis, glutamate => proline (module M00015, complete in this genome):
(1) L-Glutamate <=> L-Glutamyl 5-phosphate. ATP + L-Glutamate <=> ADP + L-Glutamyl 5-phosphate (R00239, EC 2.7.2.11). Catalysed by glutamate 5-kinase: LAB08_R52680.
